blankName (QuantitativeBiology/ai-hackathon-humangem): Cholesterol metabolism
Organism: Homo sapiens
60 reactions and 31 genes.

- acetoacetyl-CoA + acetyl-CoA + H2O => CoA + H+ + HMG-CoA in the cytosol. acetyl-CoA:acetoacetyl-CoA C-acetyltransferase (thioester-hydrolysing, carboxymethyl-forming) (EC 2.3.3.10), encoded by HMGCS1. PMID 7913309, 11087424, 11108725, 1358203, 7893153.
- (R)-5-diphosphomevalonate + ATP => ADP + CO2 + isopentenyl-pPP + Pi in the cytosol. ATP:(R)-5-diphosphomevalonate carboxy-lyase (adding ATP (EC 4.1.1.33), encoded by MVD. PMID 8626466, 11108725, 12121718, 12520181, 12736493, 12913254, 14972328, 15467276, 17180682, 8626466, 9375384.
- dimethylallyl-PP + isopentenyl-pPP => geranyl-PP + PPi in the cytosol. Dimethylallyl-diphosphate:isopentenyl-diphosphate dimethylallyltranstransferase (EC 2.5.1.1, 2.5.1.10, 2.5.1.29), encoded by GGPS1 or FDPS. PMID 10026212, 9741684, 16684881, 11108725, 12121718, 17180682, 7295734, 8119922, 8188698.
- geranyl-PP + isopentenyl-pPP => farnesyl-PP + PPi in the cytosol. Geranyl-diphosphate:isopentenyl-diphosphate geranyltrans-transferase (EC 2.5.1.1, 2.5.1.10, 2.5.1.29), encoded by GGPS1 or FDPS. PMID 10026212, 9741684, 16684881, 11108725, 12121718, 17180682, 7295734, 8119922, 8188698.
- farnesyl-PP + isopentenyl-pPP => PPi + 2-Trans,6-Trans,10-Trans-Geranylgeranyl Diphosphate in the cytosol. Farnesyltranstransferase (EC 2.5.1.29), encoded by GGPS1. PMID 17477828, 17477829.
- H+ + NADH + O2 + provitamin D3 => 27alpha-hydroxy-7-dehydrocholesterol + H2O + NAD+ in the cytosol. MAR01531 (EC 1.14.13.15), encoded by CYP27A1. PMID 11254748, 12581873.
- H+ + NADPH + zymosterol => cholestenol + NADP+ in the cytosol. MAR01570 (EC 1.3.1.72), encoded by DHCR24. PMID 12162789, 9291139, 9638657.
- HMG-CoA => acetoacetate + acetyl-CoA in the mitochondria. (S)-3-hydroxy-3-methylglutaryl-CoA acetoacetate-lyase (acetyl-CoA-forming) (EC 4.1.3.4), encoded by HMGCL or HMGCLL1. PMID 8440722, 164460, 8440722.
- acetoacetate + ATP + CoA => acetoacetyl-CoA + AMP + PPi in the mitochondria. Acetoacetate:CoA ligase (AMP-forming) (EC 6.2.1.16), encoded by AACS. PMID 4073493.
- acetoacetyl-CoA + CoA <=> 2 acetyl-CoA in the peroxisome. acetyl-CoA:acetyl-CoA C-acetyltransferase (EC 2.3.1.9), encoded by ACAT2. PMID 10064897, 10806397, 1121274, 11330060, 15733928, 1679347, 16927236, 17236799, 1735445, 1979337, 3194209, 6131897, 6378901, 7911016, 8241273.
- 2 H+ + HMG-CoA + 2 NADPH => (R)-mevalonate + CoA + 2 NADP+ in the peroxisome. (R)-Mevalonate:NADP+ oxidoreductase (CoA acylating) (EC 1.1.1.34), encoded by HMGCR. PMID 10698924, 11108725, 12454262, 3745272, 3883347.
- (R)-mevalonate + ATP => ADP + H+ + (R)-5-phosphomevalonate in the peroxisome. Mevalonate Kinase (ATP) (EC 2.7.1.36), encoded by MVK. PMID 11111079.
- ATP + (R)-5-phosphomevalonate => ADP + (R)-5-diphosphomevalonate in the peroxisome. Phosphomevalonate Kinase (EC 2.7.4.2), encoded by PMVK. PMID 11111079.
- ATP + (R)-5-diphosphomevalonate => ADP + CO2 + isopentenyl-pPP + Pi in the peroxisome. Diphosphomevalonate Decarboxylase (EC 4.1.1.33), encoded by MVD. PMID 8188698.
- isopentenyl-pPP + dimethylallyl-PP => PPi + geranyl-PP in the peroxisome. Dimethylallyltranstransferase (EC 2.5.1.1), encoded by FDPS. PMID 8188698.
- isopentenyl-pPP + geranyl-PP => PPi + farnesyl-PP in the peroxisome. Geranyltranstransferase (EC 2.5.1.10), encoded by FDPS. PMID 8188698.
- isopentenyl-pPP <=> dimethylallyl-PP in the peroxisome. Isopentenyl-Diphosphate D-Isomerase (EC 5.3.3.2), encoded by IDI1 or IDI2. PMID 11111079.
- 2 H+ + 2 NADPH + HMG-CoA => CoA + 2 NADP+ + (R)-mevalonate in the endoplasmic reticulum. Hydroxymethylglutaryl Coenzyme A Reductase (Ir) (EC 1.1.1.88), encoded by HMGCR. PMID 2991281.
- HMG-CoA => acetyl-CoA + acetoacetate in the peroxisome. Hydroxymethylglutaryl Coenzyme A Lyase (EC 4.1.3.4), encoded by HMGCL. PMID 11111079.
- 2 H+ + lanosterol + 3 NADPH + 3 O2 => 4,4-dimethyl-5alpha-cholesta-8,14,24-trien-3beta-ol + formate + 4 H2O + 3 NADP+ in the cytosol. Cytochrome P450 Lanosterol 14-Alpha-Demethylase (NADP) (EC 1.14.14.1), encoded by CYP4F8. PMID 10405341.
- H+ + NADPH + O2 + lathosterol => 2 H2O + NADP+ + provitamin D3 in the endoplasmic reticulum. Lathosterol Oxidase (EC 1.3.3.2), encoded by SC5D or CYP7A1. PMID 10344195.
- H+ + NADPH + provitamin D3 => cholesterol + NADP+ in the endoplasmic reticulum. 7-Dehydrocholesterol Reductase (EC 1.3.1.21), encoded by DHCR7. PMID 15670717.
- cholesterol + H+ + NADPH + O2 <=> H2O + NADP+ + 20-hydroxycholesterol in the mitochondria. Cholesterol Monooxygenase, no gene assigned. PMID 1525048.
- H+ + NADPH + 2 farnesyl-PP => NADP+ + 2 PPi + squalene in the endoplasmic reticulum. Squalene Synthase (EC 2.5.1.21), encoded by FDFT1. PMID 1318747.
- H+ + NADPH + O2 + squalene => H2O + NADP+ + squalene 2,3-oxide in the endoplasmic reticulum. Squalene Epoxidase, Endoplasmic Reticular (NADP) (EC 1.14.99.7), encoded by SQLE. PMID 1964954.
- squalene 2,3-oxide => lanosterol in the endoplasmic reticulum. Lanosterol Synthase (EC 5.4.99.7), encoded by LSS. PMID 17925399, 17925400, 18830876, 18830877.
- 2 H+ + 3 NADPH + 3 O2 + lanosterol => formate + 4 H2O + 3 NADP+ + 4,4-dimethyl-5alpha-cholesta-8,14,24-trien-3beta-ol in the endoplasmic reticulum. Lanosterol, NADPH:Oxygen Oxidoreductase (14-Methyl Cleaving) (EC 1.14.13.70), encoded by CYP51A1. PMID 11969204, 7946524.
- H+ + NADPH + 4,4-dimethyl-5alpha-cholesta-8,14,24-trien-3beta-ol => NADP+ + 14-demethyllanosterol in the endoplasmic reticulum. C-14 Sterol Reductase (EC 1.3.1.70), encoded by TM7SF2. PMID 11969204, 16784888, 7946524.
- 3 H+ + 3 NADPH + 3 O2 + 14-demethyllanosterol => 4 H2O + 3 NADP+ + 4alpha-carboxy-4beta-methyl-5alpha-cholesta-8,24-dien-3beta-ol in the endoplasmic reticulum. C-4 Sterol Methyl Oxidase (4, 4-Dimethylzymosterol) (EC 4.2.1.17), encoded by MSMO1.
- NADP+ + 4alpha-carboxy-4beta-methyl-5alpha-cholesta-8,24-dien-3beta-ol => CO2 + H+ + NADPH + 3-keto-4-methylzymosterol in the endoplasmic reticulum. C-3 Sterol Dehydrogenase (4-Methylzymosterol), encoded by NSDHL. PMID 10710235, 14506130.
- NADP+ + O2 + 3-keto-4-methylzymosterol => CO2 + H+ + NADPH + Zymosterol Intermediate 2 in the endoplasmic reticulum. C-4 Methyl Sterol Oxidase, encoded by NSDHL.
- H+ + NADPH + Zymosterol Intermediate 2 => NADP+ + zymosterol in the endoplasmic reticulum. C-3 Sterol Keto Reductase (Zymosterol) (EC 4.2.1.17), encoded by HSD17B4. PMID 12829805.
- zymosterol => 5alpha-cholesta-7,24-dien-3beta-ol in the endoplasmic reticulum. 3-Beta-Hydroxysteroid-Delta (8), Delta (7)-Isomerase (EC 5.3.3.5), encoded by EBP. PMID 10391219.
- H+ + NADPH + O2 + 5alpha-cholesta-7,24-dien-3beta-ol => 2 H2O + NADP+ + 7-dehydrodesmosterol in the endoplasmic reticulum. Lathosterol Oxidase (EC 1.3.3.2), encoded by SC5D. PMID 10344195.
- H+ + NADPH + 7-dehydrodesmosterol => NADP+ + desmosterol in the endoplasmic reticulum. 7-Dehydrocholesterol Reductase (EC 1.3.1.21), encoded by DHCR7. PMID 9465114.
- FADH2 + desmosterol => cholesterol + FAD in the endoplasmic reticulum. 24-Dehydrocholesterol Reductase [Precursor] (EC 2.3.1.42), encoded by DHCR24. PMID 17984220, 19520779, 19520780.
- H+ + NADPH + desmosterol => cholesterol + NADP+ in the endoplasmic reticulum. Desmosterol Reductase, encoded by DHCR24. PMID 17015489, 18216769, 6833883, 11229876.
- NADP+ + lathosterol <=> H+ + NADPH + 5alpha-cholesta-7,24-dien-3beta-ol in the endoplasmic reticulum. Lanosterol D24-Reductase (EC 1.3.1.72), encoded by DHCR24. PMID 7946524.
- H+ + NADPH + zymosterol <=> NADP+ + cholestenol in the endoplasmic reticulum. Delta24-Sterol Reductase (EC 1.3.1.72), encoded by DHCR24. PMID 12162789, 9291139, 9638657.
- lathosterol <=> cholestenol in the endoplasmic reticulum. 5Alpha-Cholest-7-En-3Beta-Ol Delta7-Delta8-Isomerase (EC 5.3.3.5), encoded by EBP. PMID 10391219, 12133002, 4475632, 5810070.
- NAD+ + O2 + 3-keto-4-methylzymosterol => CO2 + H+ + NADH + Zymosterol Intermediate 2 in the endoplasmic reticulum. C-4 Methyl Sterol Oxidase, encoded by MSMO1 or NSDHL.
- 3 H+ + NADP+ + 3-keto-4-methylzymosterol <=> NADPH + 4alpha-methylzymosterol in the endoplasmic reticulum. Hydroxysteroid (17-Beta) Dehydrogenase 7 (EC 1.1.1.270), encoded by HSD17B7. PMID 10544267, 12732193, 12829805.
- 2 H2O + 4alpha-methylzymosterol => CO2 + 6 H+ + zymosterol in the endoplasmic reticulum. Biosynthesis of Steroids Enzyme Catalyzed, no gene assigned. PMID 11108725.
- NAD+ + 4alpha-carboxy-4beta-methyl-5alpha-cholesta-8,24-dien-3beta-ol => CO2 + H+ + NADH + 3-keto-4-methylzymosterol in the endoplasmic reticulum. C-3 Sterol Dehydrogenase (4-Methylzymosterol), encoded by NSDHL. PMID 12829805.
- H+ + NADPH + 2 O2 + 14-demethyllanosterol => 2 H2O + NADP+ + 4alpha-carboxy-4beta-methyl-5alpha-cholesta-8,24-dien-3beta-ol in the endoplasmic reticulum. Methylsterol Monooxygenase (EC 1.14.13.72), no gene assigned. PMID 14653780, 6299366, 7430141.
- 2 farnesyl-PP => PPi + presqualene-PP in the endoplasmic reticulum. Farnesyl-Diphosphate:Farnesyl-Diphosphate Farnesyltransferase (EC 2.5.1.21), encoded by FDFT1. PMID 11108725, 1527001, 17180682, 7864626, 8509416.
- H+ + NADPH + presqualene-PP => NADP+ + PPi + squalene in the endoplasmic reticulum. Presqualene Diphosphate:Farnesyl-Diphosphate Farnesyltransferase (EC 2.5.1.21), encoded by FDFT1. PMID 10449533, 1527001, 7864626, 8509416.
- H+ + NADPH + 7-dehydrodesmosterol <=> NADP+ + desmosterol in the nucleus. 7-Dehydrocholesterol Reductase (EC 1.3.1.21), encoded by DHCR7. PMID 11111101.
- H+ + NADPH + desmosterol <=> NADP+ + cholesterol in the nucleus. MAR03419 (EC 1.1.1.35), no gene assigned. PMID 11111101.
- H+ + NADPH + 4,4-Dimethylcholesta-8(9),14-Dien-3Beta-Ol <=> NADP+ + 4,4-dimethyl-5alpha-cholesta-8-en-3-beta-ol in the endoplasmic reticulum. Delta14-Sterol Reductase (EC 1.3.1.70), encoded by TM7SF2. PMID 11111101.
- 3 24,25-dihydrolanosterol + CO2 <=> 2 H2O + 3 4,4-Dimethylcholesta-8(9),14-Dien-3Beta-Ol + 4 One Carbon Unit in the cytosol. MAR03536, no gene assigned. PMID 11111101.
- H+ + NADPH + 4,4-Dimethylcholesta-8(9),14-Dien-3Beta-Ol <=> 4,4-dimethyl-5alpha-cholesta-8-en-3-beta-ol + NADP+ in the cytosol. Delta14-Sterol Reductase (EC 1.3.1.70), encoded by TM7SF2. PMID 11111101.
- CO2 + 3 lanosterol => 3 4,4-dimethyl-5alpha-cholesta-8,14,24-trien-3beta-ol + 2 H2O + 4 One Carbon Unit in the cytosol. MAR03598, no gene assigned. PMID 11111101.
- H2O + 1-Gamma-Linolenoyl-Cholesterol, Cholesterol-Ester (18:3, Delta 6, 9, 12) => cholesterol + gamma-linolenate + H+ in the lysosome. Hydrolysis of 1-Gamma-Linolenoyl-Cholesterol, Cholesterol-Ester (18:3, Delta 6, 9, 12) (EC 3.1.1.13), encoded by LIPA or CEL. PMID 377822.
- H2O + 1-Linoleoyl-Cholesterol, Cholesterol-Ester (18:2, Delta 9, 12) => cholesterol + H+ + linoleate in the lysosome. Hydrolysis of 1-Linoleoyl-Cholesterol, Cholesterol-Ester (18:2, Delta 9, 12) (EC 3.1.1.13), encoded by LIPA or CEL. PMID 377822.
- H2O + 1-Vaccenoyl-Cholesterol, Cholesterol-Ester (18:1, Delta 11) => cholesterol + cis-vaccenic acid + H+ in the lysosome. Hydrolysis of 1-Vaccenoyl-Cholesterol, Cholesterol-Ester (18:1, Delta 11) (EC 3.1.1.13), encoded by LIPA or CEL. PMID 377822.
- H2O + 1-Timnodnoyl-Cholesterol, Cholesterol-Ester (20:5, Delta 5,8,11,14,17) => cholesterol + EPA + H+ in the lysosome. Hydrolysis of 1-Timnodnoyl-Cholesterol, Cholesterol-Ester (20:5, Delta 5, 8, 11, 14, 17) (EC 3.1.1.13), encoded by LIPA or CEL. PMID 377822.
- H2O + Cholesteryl Arachidonate, Cholesterol-Ester (20:4, Delta 5,8,11,14) => arachidonate + cholesterol + H+ in the lysosome. Hydrolysis of Cholesteryl Arachidonate, Cholesterol-Ester (20:4, Delta 5, 8, 11, 14) (EC 3.1.1.13), encoded by LIPA or CEL. PMID 377822.
- H2O + Cholesteryl Docosahexanoate, Cholesterol-Ester (22:6, Delta 4,7,10,13,16,19) => cholesterol + DHA + H+ in the lysosome. Hydrolysis of Cholesteryl Docosahexanoate, Cholesterol-Ester (22:6, Delta 4, 7, 10, 13, 16, 19) (EC 3.1.1.13), encoded by LIPA or CEL. PMID 377822.
- (R)-mevalonate + H+ => H2O + Mevalonate-Lactone in the cytosol. Formation of Mevalonate-Lactone, no gene assigned. PMID 11522061.

Genes: HMGCS1, MVD, GGPS1, FDPS, CYP27A1, DHCR24, AACS, HMGCL, HMGCLL1, ACAT2, HMGCR, TM7SF2, NSDHL, HSD17B4, MSMO1, DHCR7, EBP, IDI1, IDI2, CYP4F8, LSS, SC5D, CYP7A1, MVK, PMVK, SQLE, FDFT1, CYP51A1, HSD17B7, LIPA, CEL